Path2Models BMID000000141596: Tryptophan metabolism
Organism: Conexibacter woesei (strain DSM 14684 / JCM 11494 / NBRC 100937 / ID131577)
17 reactions and 76 genes.
The model assigns no subsystems; reactions are grouped by the KEGG pathway of their KEGG reaction, so a group may be only a fragment of its pathway. Arrows are two-way because the pipeline did not curate directions.

- H2O + crotonoyl-CoA(4-) <=> (S)-3-hydroxybutanoyl-CoA(4-) in the intracellular. (S)-3-Hydroxybutanoyl-CoA hydro-lyase (EC 4.2.1.-, 4.2.1.116, 4.2.1.17, 4.2.1.55), encoded by Cwoe_1505 or Cwoe_2349 or Cwoe_2352 or Cwoe_2696 or Cwoe_2706 or Cwoe_3837 or Cwoe_4725 or MetaCyc_GH82_500_MONOMER or MetaCyc_GH82_965_MONOMER or MetaCyc_GH82_1587_MONOMER or MetaCyc_GH82_1604_MONOMER or MetaCyc_GH82_1675_MONOMER or MetaCyc_GH82_1924_MONOMER or MetaCyc_GH82_2061_MONOMER or MetaCyc_GH82_2173_MONOMER or MetaCyc_GH82_2177_MONOMER or MetaCyc_GH82_2202_MONOMER or MetaCyc_GH82_2203_MONOMER or MetaCyc_GH82_2348_MONOMER or MetaCyc_GH82_2352_MONOMER or MetaCyc_GH82_2364_MONOMER or MetaCyc_GH82_2367_MONOMER or MetaCyc_GH82_2711_MONOMER or MetaCyc_GH82_2721_MONOMER or MetaCyc_GH82_3864_MONOMER or MetaCyc_GH82_4098_MONOMER or MetaCyc_GH82_4763_MONOMER or MetaCyc_GH82_4979_MONOMER.
- H(+) + NADH(2-) + acetoacetyl-CoA(4-) <=> (S)-3-hydroxybutanoyl-CoA(4-) + NAD(+) in the intracellular. (S)-3-Hydroxybutanoyl-CoA:NAD+ oxidoreductase (EC 1.1.1.157, 1.1.1.211, 1.1.1.35), encoded by Cwoe_1505 or Cwoe_0844 or Cwoe_2155 or Cwoe_2190 or Cwoe_2331 or Cwoe_2332 or Cwoe_4134.
- CoA + 2-oxoadipate(2-) + NAD(+) <=> NADH(2-) + CO(2) + glutaryl-CoA(5-) in the intracellular. 2-oxoadipate dehydrogenase complex (EC 1.2.1.52, 1.2.4.2, 1.8.1.4, 2.3.1.61), encoded by Cwoe_1042.
- CO(2) + crotonoyl-CoA(4-) + a reduced electron-transfer flavoprotein <=> Electron-transferring flavoprotein + glutaryl-CoA(5-) in the intracellular. Glutaryl-CoA:(acceptor) 2,3-oxidoreductase (decarboxylating) (EC 1.3.8.6, 1.3.99.7), encoded by Cwoe_0987.
- 2 H(+) + cis,cis-2-amino-3-(3-oxoprop-1-enyl)but-2-enedioate <=> CO(2) + 2-aminomuconic 6-semialdehyde in the intracellular. 2-Amino-3-carboxymuconate semialdehyde carboxy-lyase (EC 4.1.1.45), encoded by Cwoe_3899.
- H2O + indole-3-acetaldehyde + NAD(+) <=> 2 H(+) + NADH(2-) + indole-3-acetate in the intracellular. Indole-3-acetaldehyde:NAD+ oxidoreductase (EC 1.2.1.3), encoded by Cwoe_2249 or Cwoe_2635 or MetaCyc_GH82_1112_MONOMER.
- H2O + indole-3-acetamide <=> NH4(+) + indole-3-acetate in the intracellular. Indole-3-acetamide amidohydrolase (EC 3.5.1.4), encoded by Cwoe_1278 or Cwoe_5815 or MetaCyc_GH82_530_MONOMER or MetaCyc_GH82_575_MONOMER or MetaCyc_GH82_1289_MONOMER or MetaCyc_GH82_2042_MONOMER or MetaCyc_GH82_2135_MONOMER or MetaCyc_GH82_2141_MONOMER or MetaCyc_GH82_2256_MONOMER or MetaCyc_GH82_2343_MONOMER or MetaCyc_GH82_2596_MONOMER or MetaCyc_GH82_3015_MONOMER or MetaCyc_GH82_3907_MONOMER or MetaCyc_GH82_4401_MONOMER or MetaCyc_GH82_5863_MONOMER.
- H(+) + indole-3-acetonitrile + 2 H2O <=> H(+) + NH4(+) + indole-3-acetate in the intracellular. 3-Indoleacetonitrile aminohydrolase (EC 3.5.5.1), encoded by MetaCyc_GH82_997_MONOMER or MetaCyc_GH82_1612_MONOMER or MetaCyc_GH82_3906_MONOMER or MetaCyc_GH82_3917_MONOMER or MetaCyc_GH82_3929_MONOMER or MetaCyc_GH82_4252_MONOMER or MetaCyc_GH82_4375_MONOMER or MetaCyc_GH82_4774_MONOMER or MetaCyc_GH82_4902_MONOMER.
- H2O + 5-hydroxykynurenamine + dioxygen <=> NH4(+) + H2O + hydrogen peroxide + quinoline-4,6-diol in the intracellular. 5-Hydroxykynurenamine:oxygen oxidoreductase(deaminating)(flavin-containing) (EC 1.4.3.4), encoded by Cwoe_3628 or Cwoe_4445.
- dioxygen + 3-Hydroxykynurenamine <=> NH4(+) + hydrogen peroxide + quinoline-4,8-diol in the intracellular. 3-Hydroxykynurenamine:oxygen oxidoreductase(deaminating)(flavin-containing) (EC 1.4.3.4), encoded by Cwoe_3628 or Cwoe_4445.
- H(+) + H2O + serotonin + dioxygen <=> H(+) + (5-hydroxyindol-3-yl)acetaldehyde + NH4(+) + hydrogen peroxide in the intracellular. 5-Hydroxytryptamine:oxygen oxidoreductase(deaminating)(flavin-containing) (EC 1.4.3.21, 1.4.3.22, 1.4.3.4), encoded by Cwoe_3628 or Cwoe_4445.
- 2 H(+) + NADH(2-) + (5-hydroxyindol-3-yl)acetate <=> (5-hydroxyindol-3-yl)acetaldehyde + H2O + NAD(+) in the intracellular. 5-Hydroxyindoleacetaldehyde:NAD+ oxidoreductase (EC 1.2.1.3), encoded by Cwoe_2249 or Cwoe_2635 or MetaCyc_GH82_1112_MONOMER.
- H(+) + (5-hydroxyindol-3-yl)acetate + hydrogen peroxide <=> (5-hydroxyindol-3-yl)acetaldehyde + H2O + dioxygen in the intracellular. 5-hydroxyindoleacetaldehyde:oxygen oxidoreductase (EC 1.2.3.1), encoded by Cwoe_2249 or Cwoe_2635.
- H(+) + H2O + dioxygen + tryptaminium <=> H(+) + NH4(+) + hydrogen peroxide + indole-3-acetaldehyde in the intracellular. Tryptamine:oxygen oxidoreductase(deaminating) (EC 1.4.3.21, 1.4.3.22, 1.4.3.4), encoded by Cwoe_3628 or Cwoe_4445.
- 2 H(+) + 2 hydrogen peroxide + 2 superoxide + Cinnavalininate <=> 2 3-hydroxyanthranilate + 4 dioxygen in the intracellular. R02670 (EC 1.11.1.21, 1.11.1.6), encoded by Cwoe_2724.
- CoA + acetoacetyl-CoA(4-) <=> 2 acetyl-CoA(4-) in the intracellular. Acetyl-CoA:acetyl-CoA C-acetyltransferase (EC 2.3.1.16, 2.3.1.9), encoded by Cwoe_0195 or Cwoe_0305 or Cwoe_1504 or Cwoe_2056 or Cwoe_2347 or Cwoe_2359 or Cwoe_4001 or Cwoe_4643 or Cwoe_4698.
- H2O + quinolinate(2-) <=> cis,cis-2-amino-3-(3-oxoprop-1-enyl)but-2-enedioate in the intracellular. R04293, no gene assigned.

Genes: Cwoe_1505, Cwoe_0844, Cwoe_2155, Cwoe_2190, Cwoe_2331, Cwoe_2332, Cwoe_4134, Cwoe_2349, Cwoe_2352, Cwoe_2696, Cwoe_2706, Cwoe_3837, Cwoe_4725, MetaCyc_GH82_500_MONOMER, MetaCyc_GH82_965_MONOMER, MetaCyc_GH82_1587_MONOMER, MetaCyc_GH82_1604_MONOMER, MetaCyc_GH82_1675_MONOMER, MetaCyc_GH82_1924_MONOMER, MetaCyc_GH82_2061_MONOMER, MetaCyc_GH82_2173_MONOMER, MetaCyc_GH82_2177_MONOMER, MetaCyc_GH82_2202_MONOMER, MetaCyc_GH82_2203_MONOMER, MetaCyc_GH82_2348_MONOMER, MetaCyc_GH82_2352_MONOMER, MetaCyc_GH82_2364_MONOMER, MetaCyc_GH82_2367_MONOMER, MetaCyc_GH82_2711_MONOMER, MetaCyc_GH82_2721_MONOMER, MetaCyc_GH82_3864_MONOMER, MetaCyc_GH82_4098_MONOMER, MetaCyc_GH82_4763_MONOMER, MetaCyc_GH82_4979_MONOMER, Cwoe_0195, Cwoe_0305, Cwoe_1504, Cwoe_2056, Cwoe_2347, Cwoe_2359, Cwoe_4001, Cwoe_4643, Cwoe_4698, Cwoe_0987, Cwoe_3628, Cwoe_4445, Cwoe_1042, Cwoe_3899, Cwoe_2249, Cwoe_2635, MetaCyc_GH82_1112_MONOMER, Cwoe_1278, Cwoe_5815, MetaCyc_GH82_530_MONOMER, MetaCyc_GH82_575_MONOMER, MetaCyc_GH82_1289_MONOMER, MetaCyc_GH82_2042_MONOMER, MetaCyc_GH82_2135_MONOMER, MetaCyc_GH82_2141_MONOMER, MetaCyc_GH82_2256_MONOMER, MetaCyc_GH82_2343_MONOMER, MetaCyc_GH82_2596_MONOMER, MetaCyc_GH82_3015_MONOMER, MetaCyc_GH82_3907_MONOMER, MetaCyc_GH82_4401_MONOMER, MetaCyc_GH82_5863_MONOMER, Cwoe_2724, MetaCyc_GH82_997_MONOMER, MetaCyc_GH82_1612_MONOMER, MetaCyc_GH82_3906_MONOMER, MetaCyc_GH82_3917_MONOMER, MetaCyc_GH82_3929_MONOMER, MetaCyc_GH82_4252_MONOMER, MetaCyc_GH82_4375_MONOMER, MetaCyc_GH82_4774_MONOMER, MetaCyc_GH82_4902_MONOMER